assimilatory sulfate reduction II in Roseicyclus elongatus
Subsystem of Roseibacterium-elongatum (paromita98/RECONSTRUCTION-OF-GENOME-SCALE-METABOLIC-MODEL), a genome-scale metabolic model of Roseicyclus elongatus. It holds 4 reactions and 1 gene.

1. ATP:sulfate adenylyltransferase (rxn00379_c0), EC 2.7.7.4
   ATP + Sulfate <=> PPi + APS  (cytosol)
   Genes: NZ_CP004372_1_1901304_1900264
   KEGG R00529; MetaNetX MNXR104240

2. AMP,sulfite:glutathione-disulfide oxidoreductase (adenosine-5'-phosphosulfate-forming) (rxn03983_c0), EC 1.8.4.9
   2 GSH + APS => H+ + Oxidized glutathione + AMP + Sulfite  (cytosol)
   KEGG R05717; MetaNetX MNXR100441

3. sulphite reductase (rxn05902_c0), EC 1.8.7.1
   6 H+ + Sulfite + 6 Reducedferredoxin => 3 H2O + H2S + 6 Oxidizedferredoxin  (cytosol)

4. ATP:selenate adenylyltransferase (rxn03373_c0), EC 2.7.7.4
   ATP + Selenate => PPi + H+ + Adenylylselenate  (cytosol)
   Genes: NZ_CP004372_1_1901304_1900264
   KEGG R04929; MetaNetX MNXR109227